One subsystem of BiGGr 562_64249, a genome-scale metabolic model of Escherichia coli (genome 562.64249): 22 reactions and 23 genes.
The model file names no subsystems; reactions are grouped by the subsystem or pathway that their identifiers have in BiGG, VMH, KEGG or MetaCyc, so a group may be only a fragment of its pathway.

1. Tetraacyldisaccharide 4'kinase, EC 2.7.1.130
   ATP(4-) + 2,3,2',3'-tetrakis(3-hydroxytetradecanoyl)-alpha-D-glucosaminyl-1,6-beta-D-glucosamine 1-phosphate(2-) → ADP(3-) + hydron + lipid IVA(4-)  (cytosol)
   Genes: PAGKAEPF_00426

2. D-glycero-D-manno-hepose 1-phosphate adenyltransferase, EC 2.7.7.70
   ATP(4-) + D-glycero-beta-D-manno-heptose 1-phosphate(2-) + hydron → ADP-D-glycero-beta-D-manno-heptose(2-) + diphosphate(3-)  (cytosol)
   Genes: PAGKAEPF_02572

3. ADP-D-glycero-D-manno-heptose epimerase, EC 5.1.3.20
   ADP-D-glycero-beta-D-manno-heptose(2-) → ADP-L-glycero-beta-D-manno-heptose(2-)  (cytosol)
   Genes: PAGKAEPF_03169

4. heptosyltransferase I (LPS core synthesis), EC 2.4
   ADP-L-glycero-beta-D-manno-heptose(2-) + (Kdo)2-lipid A(6-) (E. coli) → ADP(3-) + hydron + heptosyl-(KDO)2-lipid A(6-)  (cytosol)
   Genes: PAGKAEPF_03171

5. 3-deoxy-D-manno-octulosonic acid transferase, EC 2.4.99.12
   CMP-3-deoxy-beta-D-manno-octulosonate(2-) + lipid IVA(4-) → cytidine 5'-monophosphate(2-) + hydron + (KDO)-lipid IVA(5-)  (cytosol)
   Genes: PAGKAEPF_03183

6. 3-deoxy-D-manno-octulosonic acid transferase, EC 2.4.99.13
   CMP-3-deoxy-beta-D-manno-octulosonate(2-) + (KDO)-lipid IVA(5-) → cytidine 5'-monophosphate(2-) + hydron + (KDO)2-lipid IVA(6-)  (cytosol)
   Genes: PAGKAEPF_03183

7. sedoheptulose 7-phosphate isomerase, EC 5.3.1.28
   sedoheptulose 7-phosphate(2-) → D-glycero-D-manno-heptose 7-phosphate(2-)  (cytosol)
   Genes: PAGKAEPF_04187

8. D-glycero-D-manno-heptose 7-phosphate kinase
   ATP(4-) + D-glycero-D-manno-heptose 7-phosphate(2-) → ADP(3-) + D-glycero-beta-D-manno-heptose 1,7-bisphosphate(4-) + hydron  (cytosol)
   Genes: PAGKAEPF_02572

9. D-glycero-D-manno-heptose 1,7-bisphosphate phosphatase
   D-glycero-beta-D-manno-heptose 1,7-bisphosphate(4-) + H2O → D-glycero-beta-D-manno-heptose 1-phosphate(2-) + phosphate  (cytosol)
   Genes: PAGKAEPF_04157

10. 3-deoxy -D-manno-octulosonic -acid 8-phosphate synthase, EC 2.5.1.55
   aldehydo-D-arabinose 5-phosphate(2-) + H2O + phosphonatoenolpyruvate → 3-deoxy-alpha-D-manno-2-octulosonate-8-phosphate(3-) + phosphate  (cytosol)
   Genes: PAGKAEPF_00699

11. 3-deoxy-manno-octulosonate-8-phosphatase, EC 3.1.3.45
   H2O + 3-deoxy-alpha-D-manno-2-octulosonate-8-phosphate(3-) → 3-deoxy-alpha-D-manno-oct-2-ulosonate + phosphate  (cytosol)
   Genes: PAGKAEPF_02715

12. 3-deoxy-manno-octulosonate cytidylyltransferase, EC 2.7.7.38
   CTP(4-) + 3-deoxy-alpha-D-manno-oct-2-ulosonate → CMP-3-deoxy-beta-D-manno-octulosonate(2-) + diphosphate(3-)  (cytosol)
   Genes: PAGKAEPF_00429

13. UDP-3-O-acetylglucosamine deacetylase, EC 3.5.1.108
   H2O + UDP-3-O-[(3R)-3-hydroxytetradecanoyl]-N-acetylglucosamine(2-) → acetate + UDP-3-O-[(3R)-3-hydroxytetradecanoyl]-alpha-D-glucosamine(1-)  (cytosol)
   Genes: PAGKAEPF_04054

14. lipid A transport via ABC system (periplasm)
   ATP(4-) [cytosol] + H2O [cytosol] + (Kdo)2-lipid A(6-) (E. coli) [cytosol] → ADP(3-) [cytosol] + hydron [cytosol] + (Kdo)2-lipid A(6-) (E. coli) [periplasm] + phosphate [cytosol]
   Genes: PAGKAEPF_00425

15. lipid A transport via ABC system (periplasm to extracellular)
   ATP(4-) [cytosol] + H2O [cytosol] + (Kdo)2-lipid A(6-) (E. coli) [periplasm] → ADP(3-) [cytosol] + hydron [cytosol] + (Kdo)2-lipid A(6-) (E. coli) [extracellular space] + phosphate [cytosol]
   Genes: PAGKAEPF_03847 and PAGKAEPF_03846 and PAGKAEPF_02716 and PAGKAEPF_02718 and PAGKAEPF_02717 and PAGKAEPF_04014 and PAGKAEPF_04573

16. enterobacterial common antigen transferase (flippase, cytoplasm to periplasm)
   alpha-D-FucNAc4-(1->4)-beta-D-ManNAcA-(1->4)-D-GlcNAc-undecaprenyl diphosphate(3-) [cytosol] → alpha-D-FucNAc4-(1->4)-beta-D-ManNAcA-(1->4)-D-GlcNAc-undecaprenyl diphosphate(3-) [periplasm]
   Genes: PAGKAEPF_03340

17. UDP-glucuronate C-4'' decarboxylase, EC 1.1.1.305
   NAD(1-) + UDP-alpha-D-glucuronate(3-) → CO2 + NADH(2-) + UDP-beta-L-threo-pentopyranos-4-ulose(2-)  (cytosol)
   Genes: PAGKAEPF_01750

18. UDP-4''-ketopentose:UDP-4-amino-4-deoxy-L-arabinose aminotransferase, EC 2.6.1.87
   L-glutamate(1-) + UDP-beta-L-threo-pentopyranos-4-ulose(2-) ⇌ 2-oxoglutarate(2-) + UDP-4-amino-4-deoxy-beta-L-arabinopyranose(1-)  (cytosol)
   Genes: PAGKAEPF_01748

19. UDP-L-Ara4N formyltransferase, EC 2.1.2.13
   (6R)-10-formyltetrahydrofolate(2-) + UDP-4-amino-4-deoxy-beta-L-arabinopyranose(1-) → hydron + (6S)-5,6,7,8-tetrahydrofolate(2-) + UDP-4-deoxy-4-formamido-beta-L-arabinopyranose(2-)  (cytosol)
   Genes: PAGKAEPF_01750

20. undecaprenyl phosphate transport (cytoplasm to periplasm)
   ditrans,polycis-undecaprenyl phosphate(2-) [periplasm] → ditrans,polycis-undecaprenyl phosphate(2-) [cytosol]

21. KDO(2)-lipid IV A transport via ABC system (periplasm to extracellular)
   ATP(4-) [cytosol] + H2O [cytosol] + (KDO)2-lipid IVA(6-) [periplasm] → ADP(3-) [cytosol] + hydron [cytosol] + (KDO)2-lipid IVA(6-) [extracellular space] + phosphate [cytosol]
   Genes: PAGKAEPF_03847 and PAGKAEPF_03846 and PAGKAEPF_02716 and PAGKAEPF_02718 and PAGKAEPF_02717 and PAGKAEPF_04014 and PAGKAEPF_04573

22. 3-hydroxybenzoyl-CoA thioesterase
   3-hydroxybenzoyl-CoA(4-) + H2O → 3-hydroxybenzoic acid + coenzyme A(4-)  (cytosol)
   Genes: PAGKAEPF_04528

Subsystem: Lipopolysaccharide Biosynthesis / Recycling